# Vitamin B6 metabolism - Lacinutrix sp. 5H-3-7-4
KEGG pathway lan00750
Organism: Lacinutrix sp. 5H-3-7-4 (Prokaryotes > Bacteria > Bacteroidota > Lacinutrix)
Genes are placed on KEGG's reference pathway by orthology. The organism may not use every step.
Only part of this genome's gene assignments is listed here.
Class: Metabolism > Metabolism of cofactors and vitamins

Reactions:
  2-Oxo-3-hydroxy-4-phosphobutanoate <=> O-Phospho-4-hydroxy-L-threonine. O-Phospho-4-hydroxy-L-threonine + 2-Oxoglutarate <=> 2-Oxo-3-hydroxy-4-phosphobutanoate + L-Glutamate (R05085, EC 2.6.1.52). Catalysed by phosphoserine aminotransferase: Lacal_2394.
  3-Amino-2-oxopropyl phosphate => Pyridoxine phosphate. 3-Amino-2-oxopropyl phosphate + 1-Deoxy-D-xylulose 5-phosphate <=> Pyridoxine phosphate + Orthophosphate + 2 H2O (R05838, EC 2.6.99.2). Catalysed by pyridoxine 5-phosphate synthase: Lacal_1415.
  Pyridoxine phosphate => Pyridoxal phosphate. Pyridoxine phosphate + Oxygen <=> Hydrogen peroxide + Pyridoxal phosphate (R00278, EC 1.4.3.5). Catalysed by pyridoxamine 5'-phosphate oxidase: Lacal_2659.
  O-Phospho-4-hydroxy-L-threonine => 4-Hydroxy-L-threonine. O-Phospho-4-hydroxy-L-threonine + H2O <=> 4-Hydroxy-L-threonine + Orthophosphate (R05086, EC 4.2.3.1). Catalysed by threonine synthase: Lacal_2615.
  Pyridoxine <=> Pyridoxal. Pyridoxine + Oxygen <=> Pyridoxal + Hydrogen peroxide (R01711, EC 1.4.3.5). Catalysed by pyridoxamine 5'-phosphate oxidase: Lacal_2659.
  Pyridoxamine phosphate => Pyridoxal phosphate. Pyridoxamine phosphate + H2O + Oxygen <=> Pyridoxal phosphate + Ammonia + Hydrogen peroxide (R00277, EC 1.4.3.5). Catalysed by pyridoxamine 5'-phosphate oxidase: Lacal_2659.
  Pyridoxamine <=> Pyridoxal. Pyridoxamine + H2O + Oxygen <=> Pyridoxal + Ammonia + Hydrogen peroxide (R01710, EC 1.4.3.5). Catalysed by pyridoxamine 5'-phosphate oxidase: Lacal_2659.
